One subsystem of AGORA2 Methyloversatilis universalis Fam50001, a genome-scale metabolic model of Methyloversatilis universalis Fam50001, version 2.01: 15 reactions and 11 genes.
Reactions are grouped by the subsystem they have in other AGORA2 strains.

reaction | equation | compartment | EC | gene rule | PMID
L-aspartate oxidase | L-aspartate + H2O + O2 -> Hydrogen peroxide + Ammonium + Oxaloacetate | cytoplasm | 1.4.3.16 | g.216519.CDS.1322 | -
L-aspartate oxidase | L-aspartate + Fumarate -> H+ + Iminoaspartate + Succinate | cytoplasm | 1.4.3.16 | - | -
quinolinate synthase | Dihydroxyacetone phosphate + Iminoaspartate -> 2 H2O + phosphate + quinolinate(2-) | cytoplasm | 4.1.99.- | g.216519.CDS.2766 | -
Nicotinate-Nucleotide Diphosphorylase (Carboxylating) | 2 H+ + 5-Phospho-alpha-D-ribose 1-diphosphate + quinolinate(2-) -> CO2 + Nicotinate D-ribonucleotide + Diphosphate | cytoplasm | 2.4.2.19 | g.216519.CDS.1038 | -
Nicotinate-Nucleotide Adenylyltransferase | ATP + H+ + Nicotinate D-ribonucleotide -> Deamino-NAD+ + Diphosphate | cytoplasm | 2.7.7.1, 2.7.7.18 | g.216519.CDS.3130 or g.216519.CDS.3130 | -
NAD synthase (nh3) | ATP + Deamino-NAD+ + Ammonium -> AMP + H+ + NAD+ + Diphosphate | cytoplasm | 6.3.1.5, 6.3.5.1 | g.216519.CDS.949 | -
NAD Synthase (Glutamine-Hydrolysing) | ATP + Deamino-NAD+ + L-glutamine + H2O -> AMP + L-glutamate + H+ + NAD+ + Diphosphate | cytoplasm | 6.3.5.1 | g.216519.CDS.949 | -
Nicotinate-nucleotide dimethylbenzimidazole phosphoribosyltransferase | 5,6-Dimethylbenzimidazole + Nicotinate D-ribonucleotide -> N1-(5-Phospho-alpha-D-ribosyl)-5,6-dimethylbenzimidazole + H+ + Nicotinate | cytoplasm | 2.4.2.21 | g.216519.CDS.2499 | -
Nicotinate D-Ribonucleotide Phosphohydrolase | H2O + Nicotinate D-ribonucleotide -> Nicotinate D-ribonucleoside + phosphate | cytoplasm | 3.1.3.-, 3.1.3.5 | g.216519.CDS.3754 | -
L-aspartate oxidase | L-aspartate + O2 -> Hydrogen peroxide + H+ + Iminoaspartate | cytoplasm | 1.4.3.16 | g.216519.CDS.1322 | -
NAD Kinase | ATP + NAD+ -> ADP + H+ + NADP+ | cytoplasm | 2.7.1.23 | g.216519.CDS.1769 | -
NAD kinase (dTTP) | dTTP + NAD+ -> dTDP + H+ + NADP+ | cytoplasm | 2.7.1.23 | g.216519.CDS.1769 | -
nicotinamide-nucleotide adenylyltransferase | ATP + H+ + NMN -> NAD+ + Diphosphate | cytoplasm | 2.7.7.1, 2.7.7.18 | g.216519.CDS.3130 | -
NMN phosphatase | ADP + H+ + NMN -> ATP + N-Ribosylnicotinamide | cytoplasm | 3.1.3.2 | g.216519.CDS.1389 | -
NAD(P) transhydrogenase (B-specific) | NAD+ + NADPH <-> NADH + NADP+ | cytoplasm | 1.6.1.1 | g.216519.CDS.2681 or g.216519.CDS.2565 | -

Genes: g.216519.CDS.1322, g.216519.CDS.1769, g.216519.CDS.949, g.216519.CDS.3130, g.216519.CDS.1389, g.216519.CDS.2499, g.216519.CDS.1038, g.216519.CDS.3754, g.216519.CDS.2766, g.216519.CDS.2681, g.216519.CDS.2565

Subsystem: NAD metabolism